Faecimonas_sp017886705_corn_gapFilled_adapted (ParkinsonLab/Chicken_microbiome): 8-amino-7-oxononanoate biosynthesis I
Organism: an organism or community that the file does not name
26 reactions and 2 genes.

1. Butyryl-[acyl-carrier protein]:malonyl-CoA C-acyltransferase(decarboxylating, oxoacyl- and enoyl-reducing) (rxn05322_c0), EC 2.3.1.85, 2.3.1.86
   H+ + NADH + But-2-enoyl-[acyl-carrier protein] -> NAD + Butyryl-ACP  (cytosol)
   Genes: k141_183_36281_34605 or k141_199_17654_19330
   KEGG R04429; MetaNetX MNXR108883

2. butyryl-[acyl-carrier protein]:malonyl-[acyl-carrier-protein] C-acyltransferase (decarboxylating) (rxn05346_c0), EC 2.3.1.85, 2.3.1.86
   H+ + Butyryl-ACP + Malonyl-acyl-carrierprotein- -> CO2 + 3-Oxohexanoyl-[acp] + ACP  (cytosol)
   Genes: k141_183_36281_34605 or k141_199_17654_19330
   KEGG R04952; MetaNetX MNXR109245

3. (3R)-3-Hydroxyhexanoyl-[acyl-carrier-protein]:NADP+ oxidoreductase (rxn05337_c0), EC 2.3.1.85, 2.3.1.86
   NADP + D-3-Hydroxyhexanoyl-[acp] <-> H+ + NADPH + 3-Oxohexanoyl-[acp]  (cytosol)
   Genes: k141_183_36281_34605 or k141_199_17654_19330
   KEGG R04953; MetaNetX MNXR94952

4. Dodecanoyl-[acyl-carrier protein]:malonyl-CoA C-acyltransferase(decarboxylating, oxoacyl- and enoyl-reducing) (rxn05324_c0), EC 2.3.1.85, 2.3.1.86
   H+ + NADH + (2E)-Dodecenoyl-[acp] -> NAD + Dodecanoyl-ACP  (cytosol)
   Genes: k141_183_36281_34605 or k141_199_17654_19330
   KEGG R04724; MetaNetX MNXR109080

5. dodecanoyl-[acyl-carrier-protein]:malonyl-[acyl-carrier-protein] C-acyltransferase (decarboxylating) (rxn05345_c0), EC 2.3.1.85, 2.3.1.86
   H+ + Dodecanoyl-ACP + Malonyl-acyl-carrierprotein- -> CO2 + 3-oxotetradecanoyl-acp + ACP  (cytosol)
   Genes: k141_183_36281_34605 or k141_199_17654_19330
   KEGG R04726; MetaNetX MNXR109082

6. (3R)-3-Hydroxytetradecanoyl-[acyl-carrier-protein]:NADP+ oxidoreductase (rxn05342_c0), EC 2.3.1.85, 2.3.1.86
   NADP + HMA <-> H+ + NADPH + 3-oxotetradecanoyl-acp  (cytosol)
   Genes: k141_183_36281_34605 or k141_199_17654_19330
   KEGG R04566; MetaNetX MNXR94944

7. (3R)-3-Hydroxybutanoyl-[acyl-carrier-protein] hydro-lyase (rxn05330_c0), EC 2.3.1.85, 2.3.1.86
   D-3-Hydroxyhexanoyl-[acp] <-> H2O + (2E)-Hexenoyl-[acp]  (cytosol)
   Genes: k141_183_36281_34605 or k141_199_17654_19330
   KEGG R04954; MetaNetX MNXR94887

8. Hexanoyl-[acyl-carrier protein]:malonyl-CoA C-acyltransferase(decarboxylating, oxoacyl- and enoyl-reducing) (rxn05326_c0), EC 2.3.1.85, 2.3.1.86
   H+ + NADH + (2E)-Hexenoyl-[acp] -> NAD + Hexanoyl-ACP  (cytosol)
   Genes: k141_183_36281_34605 or k141_199_17654_19330
   KEGG R04955; MetaNetX MNXR109246

9. hexanoyl-[acyl-carrier protein]:malonyl-[acyl-carrier-protein] C-acyltransferase (decarboxylating) (rxn05350_c0), EC 2.3.1.85, 2.3.1.86
   H+ + Hexanoyl-ACP + Malonyl-acyl-carrierprotein- -> CO2 + 3-oxooctanoyl-acp + ACP  (cytosol)
   Genes: k141_183_36281_34605 or k141_199_17654_19330
   KEGG R04957; MetaNetX MNXR109248

10. (3R)-3-Hydroxyoctanoyl-[acyl-carrier-protein]:NADP+ oxidoreductase (rxn05341_c0), EC 2.3.1.85, 2.3.1.86
   NADP + (R)-3-Hydroxyoctanoyl-[acyl-carrier protein] <-> H+ + NADPH + 3-oxooctanoyl-acp  (cytosol)
   Genes: k141_183_36281_34605 or k141_199_17654_19330
   KEGG R04536; MetaNetX MNXR94953

11. (3R)-3-Hydroxypalmitoyl-[acyl-carrier-protein] hydro-lyase (rxn05332_c0), EC 2.3.1.85, 2.3.1.86
   R-3-hydroxypalmitoyl-acyl-carrierprotein- <-> H2O + (2E)-Hexadecenoyl-[acp]  (cytosol)
   Genes: k141_183_36281_34605 or k141_199_17654_19330
   KEGG R04544; MetaNetX MNXR94881

12. Hexadecanoyl-[acyl-carrier protein]:malonyl-CoA C-acyltransferase(decarboxylating, oxoacyl- and enoyl-reducing) (rxn05328_c0), EC 2.3.1.85, 2.3.1.86
   H+ + NADH + (2E)-Hexadecenoyl-[acp] -> NAD + hexadecanoyl-acp  (cytosol)
   Genes: k141_183_36281_34605 or k141_199_17654_19330
   KEGG R04969; MetaNetX MNXR109258

13. (3R)-3-Hydroxybutanoyl-[acyl-carrier-protein] hydro-lyase (rxn05334_c0), EC 2.3.1.85, 2.3.1.86
   (R)-3-Hydroxyoctanoyl-[acyl-carrier protein] -> H2O + (2E)-Octenoyl-[acp]  (cytosol)
   Genes: k141_183_36281_34605 or k141_199_17654_19330
   KEGG R04537; MetaNetX MNXR94888

14. Octanoyl-[acyl-carrier protein]:malonyl-CoA C-acyltransferase(decarboxylating, oxoacyl- and enoyl-reducing) (rxn05325_c0), EC 2.3.1.85, 2.3.1.86
   H+ + NADH + (2E)-Octenoyl-[acp] -> NAD + Octanoyl-ACP  (cytosol)
   Genes: k141_183_36281_34605 or k141_199_17654_19330
   KEGG R04958; MetaNetX MNXR109249

15. Octanoyl-[acyl-carrier protein]:malonyl-[acyl-carrier-protein] C-acyltransferase (decarboxylating) (rxn05343_c0), EC 2.3.1.85, 2.3.1.86
   H+ + Octanoyl-ACP + Malonyl-acyl-carrierprotein- -> CO2 + 3-oxodecanoyl-acp + ACP  (cytosol)
   Genes: k141_183_36281_34605 or k141_199_17654_19330
   KEGG R04960; MetaNetX MNXR109251

16. (3R)-3-Hydroxydecanoyl-[acyl-carrier-protein]:NADP+ oxidoreductase (rxn05338_c0), EC 2.3.1.85, 2.3.1.86
   H+ + NADPH + 3-oxodecanoyl-acp -> NADP + (R)-3-Hydroxydecanoyl-[acyl-carrier protein]  (cytosol)
   Genes: k141_183_36281_34605 or k141_199_17654_19330
   KEGG R04534; MetaNetX MNXR94941

17. (3R)-3-Hydroxybutanoyl-[acyl-carrier-protein] hydro-lyase (rxn05333_c0), EC 2.3.1.85, 2.3.1.86
   (R)-3-Hydroxydecanoyl-[acyl-carrier protein] <-> H2O + (2E)-Decenoyl-[acp]  (cytosol)
   Genes: k141_183_36281_34605 or k141_199_17654_19330
   KEGG R04535; MetaNetX MNXR94876

18. Decanoyl-[acyl-carrier protein]:malonyl-CoA C-acyltransferase(decarboxylating, oxoacyl- and enoyl-reducing) (rxn05327_c0), EC 2.3.1.85, 2.3.1.86
   H+ + NADH + (2E)-Decenoyl-[acp] -> NAD + Decanoyl-ACP  (cytosol)
   Genes: k141_183_36281_34605 or k141_199_17654_19330
   KEGG R04961; MetaNetX MNXR109252

19. Decanoyl-[acyl-carrier protein]:malonyl-[acyl-carrier-protein] C-acyltransferase (decarboxylating) (rxn05348_c0), EC 2.3.1.85, 2.3.1.86
   H+ + Decanoyl-ACP + Malonyl-acyl-carrierprotein- -> CO2 + 3-oxododecanoyl-acp + ACP  (cytosol)
   Genes: k141_183_36281_34605 or k141_199_17654_19330
   KEGG R04963; MetaNetX MNXR109254

20. (3R)-3-Hydroxydodecanoyl-[acyl-carrier-protein]:NADP+ oxidoreductase (rxn05340_c0), EC 2.3.1.85, 2.3.1.86
   NADP + D-3-Hydroxydodecanoyl-[acp] <-> H+ + NADPH + 3-oxododecanoyl-acp  (cytosol)
   Genes: k141_183_36281_34605 or k141_199_17654_19330
   KEGG R04964; MetaNetX MNXR94942

21. (3R)-3-Hydroxypalmitoyl-[acyl-carrier-protein] hydro-lyase (rxn05335_c0), EC 2.3.1.85, 2.3.1.86
   HMA <-> H2O + (2E)-Tetradecenoyl-[acp]  (cytosol)
   Genes: k141_183_36281_34605 or k141_199_17654_19330
   KEGG R04568; MetaNetX MNXR94879

22. Tetradecanoyl-[acyl-carrier protein]:malonyl-CoA C-acyltransferase(decarboxylating, oxoacyl- and enoyl-reducing) (rxn05323_c0), EC 2.3.1.85, 2.3.1.86
   H+ + NADH + (2E)-Tetradecenoyl-[acp] -> NAD + Myristoyl-ACP  (cytosol)
   Genes: k141_183_36281_34605 or k141_199_17654_19330
   KEGG R04966; MetaNetX MNXR109255

23. Tetradecanoyl-[acyl-carrier protein]:malonyl-[acyl-carrier-protein] C-acyltransferase (decarboxylating) (rxn05344_c0), EC 2.3.1.85, 2.3.1.86
   H+ + Myristoyl-ACP + Malonyl-acyl-carrierprotein- -> CO2 + 3-oxohexadecanoyl-acp + ACP  (cytosol)
   Genes: k141_183_36281_34605 or k141_199_17654_19330
   KEGG R04968; MetaNetX MNXR109257

24. (3R)-3-Hydroxypalmitoyl-[acyl-carrier-protein]:NADP+ oxidoreductase (rxn05336_c0), EC 2.3.1.85, 2.3.1.86
   NADP + R-3-hydroxypalmitoyl-acyl-carrierprotein- <-> H+ + NADPH + 3-oxohexadecanoyl-acp  (cytosol)
   Genes: k141_183_36281_34605 or k141_199_17654_19330
   KEGG R04543; MetaNetX MNXR94946

25. (3R)-3-Hydroxybutanoyl-[acyl-carrier protein]:NADP+ oxidoreductase (rxn05339_c0), EC 2.3.1.85, 2.3.1.86
   NADP + (R)-3-Hydroxybutanoyl-[acyl-carrier protein] <-> H+ + NADPH + Acetoacetyl-ACP  (cytosol)
   Genes: k141_183_36281_34605 or k141_199_17654_19330
   KEGG R04533; MetaNetX MNXR94951

26. Acyl-[acyl-carrier-protein]:malonyl-[acyl-carrier-protein] C-acyltransferase (decarboxylating) (rxn05347_c0), EC 2.3.1.85, 2.3.1.86
   H+ + Malonyl-acyl-carrierprotein- + Acetyl-ACP -> CO2 + Acetoacetyl-ACP + ACP  (cytosol)
   Genes: k141_183_36281_34605 or k141_199_17654_19330
   KEGG R04355; MetaNetX MNXR100912